One subsystem of SRR9222460.asm1 (Gibbons-Lab/2021_microbiome_course_data), a genome-scale metabolic model of an organism or community that the file does not name: 3 reactions and 2 genes.
The model file names no subsystems; reactions are grouped by the subsystem or pathway that their identifiers have in BiGG, VMH, KEGG or MetaCyc, so a group may be only a fragment of its pathway.

reaction | equation | compartment | EC | gene rule | PMID
Acetolactate synthase (step 2) | 2-(alpha-Hydroxyethyl)thiamine diphosphate + Pyruvate → (S)-2-Acetolactate + Thiamine diphosphate | cytosol | - | k141_162_30 | -
Ketol-acid reductoisomerase | (S)-2-Aceto-2-hydroxybutanoate → (R)-3-Hydroxy-3-methyl-2-oxopentanoate | cytosol | - | k141_162_31 | -
Ketol-acid reductoisomerase, (R)-2,3-Dihydroxy-3-methylpentanoate forming | (R)-3-Hydroxy-3-methyl-2-oxopentanoate + H+ + NADPH → (R)-2,3-Dihydroxy-3-methylpentanoate + NADP+ | cytosol | - | k141_162_31 | -

Genes: k141_162_30, k141_162_31

Subsystem: Amino acid metabolism: Valine, Leucine and Isoleucine biosynthesis